Organism: Bos taurus
Category: Metabolite Pathway / Metabolic
Propagated by homology from SMP0021694

Summary
A triglyceride (TG, triacylglycerol, TAG, or triacylglyceride) is an ester derived from glycerol and three fatty acids. Triglycerides are the main constituents of body fat in humans and other animals, as well as vegetable fat. They are also present in the blood to enable the bidirectional transference of adipose fat and blood glucose from the liver, and are a major component of human skin oils. (Wikipedia) De novo biosynthesis of triglycerides is also known as the phosphatidic acid pathway, and it is mainly associated with the liver and adipose tissue. All membrane-localized enzymes are coloured dark green in the image. First, dihydroxyacetone phosphate (or glycerone phosphate) from glycolysis is used by the cytosolic enzyme glycerol-3-phosphate dehydrogenase [NAD(+)] to synthesize sn-glycerol 3-phosphate. Second, the mitochondrial outer membrane enzyme glycerol-3-phosphate acyltransferase esterifies an acyl-group to the sn-1 position of sn-glycerol 3-phosphate to form 1-acyl-sn-glycerol 3-phosphate (lysophosphatidic acid or LPA). The next three steps are localized to the endoplasmic reticulum membrane. The enzyme 1-acyl-sn-glycerol-3-phosphate acyltransferase converts LPA into phosphatidic acid (1,2-diacyl-sn-glycerol 3-phosphate) by esterifying an acyl-group to the sn-2 position of the glycerol backbone. Next, magnesium-dependent phosphatidate phosphatase catalyzes the conversion of phosphatidic acid into diacylglycerol. Last, the enzyme diacylglycerol O-acyltransferase synthesizes triacylglycerol from diacylglycerol and a fatty acyl-CoA.

Proteins
Glycerol-3-phosphate dehydrogenase [NAD(+)], cytoplasmic (GPD1, Q5EA88)

Metabolites
cis-Vaccenoyl-CoA; Coenzyme A; DG(18:1(11Z)/15:0/0:0); Dihydroxyacetone phosphate; Eicosatetraenoyl-CoA; Glycerol 3-phosphate; Hydrogen Ion; LysoPA(18:1(11Z)/0:0); NAD; NADH; PA(18:1(11Z)/15:0); Pentadecanoyl-CoA; Phosphate; TG(18:1(11Z)/15:0/20:4(8Z,11Z,14Z,17Z)); Water

Reactions among these elements
1. Dihydroxyacetone phosphate + NADH => Glycerol 3-phosphate + NAD; catalysed by Glycerol-3-phosphate dehydrogenase [NAD(+)], cytoplasmic (GPD1)
2. cis-Vaccenoyl-CoA + Glycerol 3-phosphate => Coenzyme A + LysoPA(18:1(11Z)/0:0); catalysed by Glycerol-3-phosphate acyltransferase (GNPAT), glycerol-3-phosphate acyltransferase
3. LysoPA(18:1(11Z)/0:0) + Pentadecanoyl-CoA => Coenzyme A + PA(18:1(11Z)/15:0); catalysed by 1-Acyl-sn-glycerol-3-phosphate acyltransferase
4. PA(18:1(11Z)/15:0) + Water => DG(18:1(11Z)/15:0/0:0) + Phosphate; catalysed by Phosphatidate phosphatase
5. DG(18:1(11Z)/15:0/0:0) + Eicosatetraenoyl-CoA => TG(18:1(11Z)/15:0/20:4(8Z,11Z,14Z,17Z)) + Coenzyme A; catalysed by Diacylglycerol O-acyltransferase

References
PMID 16305752, PMID 16276094, PMID 11860120, PMID 19393038, PMID 11827942, PMID 12077321

Pathway: De Novo Triacylglycerol Biosynthesis TG(18:1(11Z)/15:0/20:4(8Z,11Z,14Z,17Z)) (SMP0154726)